mut-medium (babakml/FBA_perturbation): Threonine and Lysine Metabolism
Organism: an organism or community that the file does not name
12 reactions and 11 genes.
The model file names no subsystems; reactions are grouped by the subsystem or pathway that their identifiers have in BiGG, VMH, KEGG or MetaCyc, so a group may be only a fragment of its pathway.

1. succinyl-diaminopimelate desuccinylase (SDPDS), EC 3.5.1.18
   H2O + N-Succinyl-LL-2,6-diaminoheptanedioate -> Succinate + LL-2,6-Diaminoheptanedioate  (cytosol)
   Genes: EF3178

2. diaminopimelate epimerase (DAPE), EC 5.1.1.7
   LL-2,6-Diaminoheptanedioate <-> 26dap_M  (cytosol)
   Genes: EF0464

3. diaminopimelate decarboxylase (DAPDC), EC 4.1.1.20
   26dap_M + H+ -> CO2 + L-Lysine  (cytosol)
   Genes: EF1504

4. L-lysine decarboxylase (LYSDC), EC 4.1.1.18
   L-Lysine [cytosol] + H+ [cytosol] -> cadaverine [cell] + CO2 [cytosol]
   Genes: unknown gene

5. homoserine kinase (HSK), EC 2.7.1.39
   ATP + L-Homoserine -> ADP + H+ + O-Phospho-L-homoserine  (cytosol)
   Genes: EF2420

6. threonine synthase (THRS), EC 4.2.3.1
   H2O + O-Phospho-L-homoserine -> L-Threonine + Phosphate  (cytosol)
   Genes: EF2421

7. homoserine dehydrogenase (NADPH) (HSDy), EC 1.1.1.3
   NADP+ + L-Homoserine <-> NADPH + H+ + L-Aspartate 4-semialdehyde  (cytosol)
   Genes: EF2422

8. aspartate-semialdehyde dehydrogenase (ASAD), EC 1.2.1.11
   Phosphate + NADP+ + L-Aspartate 4-semialdehyde <-> NADPH + 4-Phospho-L-aspartate + H+  (cytosol)
   Genes: EF1183

9. aspartate kinase (ASPK), EC 2.7.2.4
   ATP + L-Aspartate <-> ADP + 4-Phospho-L-aspartate  (cytosol)
   Genes: EF0368

10. dihydrodipicolinate synthase (DHDPS), EC 4.2.1.52
   Pyruvate + L-Aspartate 4-semialdehyde -> 2 H2O + H+ + 2,3-Dihydrodipicolinate  (cytosol)
   Genes: EF1184

11. dihydrodipicolinate reductase (NADPH) (DHDPRy), EC 1.3.1.26
   2,3-Dihydrodipicolinate + NADPH + H+ -> NADP+ + 2,3,4,5-Tetrahydrodipicolinate  (cytosol)
   Genes: EF1557

12. tetrahydropicolinate succinylase (THDPS), EC 2.3.1.117
   H2O + Succinyl-CoA + 2,3,4,5-Tetrahydrodipicolinate -> CoA + N-Succinyl-2-L-amino-6-oxoheptanedioate  (cytosol)
   Genes: EF1133

Genes: EF3178, EF1557, EF2420, EF1183, EF1133, EF1504, EF2421, EF0464, EF1184, EF2422, EF0368